BiGGr 562_50567, a genome-scale metabolic model of Escherichia coli (genome 562.50567): subsystems with one or two reactions
The model file names no subsystems; reactions are grouped by the subsystem or pathway that their identifiers have in BiGG, VMH, KEGG or MetaCyc, so a group may be only a fragment of its pathway.

- H2O + diphosphate(3-) -> hydron + 2 phosphate in the cytosol. inorganic diphosphatase, encoded by DKLOCOCN_01388 or DKLOCOCN_01715 or DKLOCOCN_04578.
Subsystem: Inorganic polyphosphates metabolism

- (S)-malate(2-) + NAD(1-) <-> hydron + NADH(2-) + oxaloacetate(2-) in the cytosol. malate dehydrogenase (EC 1.1.1.299, 1.1.1.37), encoded by DKLOCOCN_00816.
Subsystem: Vitamins & Cofactor Biosynthesis

- H2O + NAD(1-) -> adenosine 5'-monophosphate(2-) + 2 hydron + NMN(-) in the cytosol. NAD diphosphatase (EC 3.6.1.22, 3.6.1.9), encoded by DKLOCOCN_04915 or DKLOCOCN_01784.
Subsystem: Nicotinate and nicotinamide metabolism

- phosphonatoenolpyruvate + UDP-N-acetyl-alpha-D-glucosamine(2-) -> phosphate + UDP-N-acetyl-3-O-(1-carboxylatovinyl)-alpha-D-glucosamine(3-) in the cytosol. UDP-N-acetylglucosamine 1-carboxyvinyltransferase, encoded by DKLOCOCN_00855.
Subsystem: Cell Wall/Membrane/Envelope Metabolism

- 2-amino-6-(hydroxymethyl)-7,8-dihydropteridin-4-ol + ATP(4-) -> (2-amino-4-hydroxy-7,8-dihydropteridin-6-yl)methyl diphosphate(3-) + adenosine 5'-monophosphate(2-) + hydron in the cytosol. 6-hydroxymethyl-dihydropterin pyrophosphokinase, encoded by DKLOCOCN_04230.
Subsystem: Folate biosynthesis

- 2 H2O + dioxygen + 7H-purine-2,6,8-triol -> 1-(5-hydroxy-2-oxo-2,3-dihydroimidazol-4-yl)urea + CO2 + hydrogen peroxide in the cytosol. uricase (EC 1.7.3.3), no gene assigned.
Subsystem: Nucleotides and nucleic acids

- ATP(4-) + D-tagatopyranose 1-phosphate(2-) -> ADP(3-) + hydron + D-tagatofuranose 1,6-bisphosphate(4-) in the cytosol. Phosphofructokinase, encoded by DKLOCOCN_05002.
Subsystem: Carbohydrate Metabolism

- L-aspartate(1-) + carbamoyl phosphate(2-) -> N-carbamoyl-L-aspartate(2-) + hydron + phosphate in the cytosol. aspartate carbamoyltransferase (EC 2.1.3.2), encoded by (DKLOCOCN_04560 and DKLOCOCN_04559) or DKLOCOCN_04559.
Subsystem: Pyrimidine metabolism

- H2O + O-phosphonato-L-homoserine(2-) -> phosphate + L-threonine zwitterion in the cytosol. threonine synthase, encoded by DKLOCOCN_04369.
- H2O + L-histidinol phosphate(1-) -> L-histidinol(1+) + phosphate in the cytosol. histidinol-phosphatase, encoded by DKLOCOCN_02223.
Subsystem: Amino Acid Metabolism

- betaine aldehyde + H2O + NAD(1-) -> glycine betaine + 2 hydron + NADH(2-) in the cytosol. betaine-aldehyde dehydrogenase (EC 1.2.1.8), encoded by DKLOCOCN_04068.
Subsystem: Glycine, serine and threonine metabolism

- betaine aldehyde + H2O + NADP(3-) -> glycine betaine + 2 hydron + NADPH(4-) in the cytosol. betaine-aldehyde dehydrogenase (EC 1.2.1.8), encoded by DKLOCOCN_04068.
Subsystem: Alternate Carbon and Nitrogen source, Amines and Polyamines Metabolism

- H2O + melibiose -> alpha-D-galactose + D-glucopyranose in the cytosol. a-galactosidase (melibiose) (EC 3.2.1.20, 3.2.1.22), encoded by DKLOCOCN_04760.
Subsystem: Galactose metabolism

- H2O + 1-(5-phosphonato-beta-D-ribosyl)-5'-AMP(4-) -> 1-(5-phospho-beta-D-ribosyl)-5-[(5-phospho-beta-D-ribosylamino)methylideneamino]imidazole-4-carboxamide(4-) in the cytosol. phosphoribosyl-AMP cyclohydrolase (EC 3.5.4.19), encoded by DKLOCOCN_02219.
Subsystem: Amino acids and related molecules

- 2 hydrogen peroxide -> 2 H2O + dioxygen in the cytosol. catalase (EC 1.11.1.21, 1.11.1.6), encoded by DKLOCOCN_02564 or DKLOCOCN_04971.
Subsystem: ROS Detoxification

- choline + NAD(1-) -> betaine aldehyde + hydron + NADH(2-) in the cytosol. choline dehydrogenase (EC 1.1.1, 1.1.1.1), encoded by DKLOCOCN_04069.
Subsystem: Other Amino Acid Metabolism

- ATP(4-) + D-gluconate -> 6-phosphonatooxy-D-gluconate + ADP(3-) + hydron in the cytosol. gluconokinase (EC 2.7.1.12), encoded by DKLOCOCN_00603 or DKLOCOCN_04537.
- 2-hydroxy-3-oxopropanoate + hydron + NADH(2-) <-> D-glycerate + NAD(1-) in the cytosol. tartronate semialdehyde reductase (EC 1.1.1, 1.1.1.60), encoded by DKLOCOCN_03888 or DKLOCOCN_00915.
Subsystem: Carbohydrates and related molecules

- trans-aconitate(3-) + (S)-S-adenosyl-L-methionine -> (2E)-3-(methoxycarbonyl)pent-2-enedioate(2-) + S-adenosyl-L-homocysteine zwitterion in the cytosol. Trans-aconitate methyltransferase (EC 2.1.1.144), encoded by DKLOCOCN_02745.
- trans-aconitate(3-) <-> cis-aconitate(3-) in the cytosol. aconitate isomerase (spontaneous) (EC 5.3.3.7), spontaneous (no gene).
Subsystem: Alternate Carbon

- ATP(4-) + H2O -> ADP(3-) + hydron + phosphate in the cytosol. ATP maintenance requirement (EC 3.6.1.15, 3.6.1.3, 3.6.1.5), no gene assigned.
Subsystem: Biomass and maintenance functions

- 2 glutathionate(1-) + hydrogen peroxide -> glutathione disulfide(2-) + 2 H2O in the cytosol. glutathione peridoxase (EC 1.11.1.9), encoded by DKLOCOCN_02584.
Subsystem: Glutathione metabolism

- coenzyme A(4-) + 3-oxoadipyl-CoA(5-) -> acetyl-CoA(4-) + succinyl-CoA(5-) in the cytosol. 3-oxoadipyl-CoA thiolase (EC 2.3.1.16, 2.3.1.174), encoded by GAP.
Subsystem: Benzoate degradation